AGORA2 Staphylococcus aureus subsp aureus 112808A: Glycolysis/gluconeogenesis
Organism: Staphylococcus aureus subsp aureus 112808A
33 reactions and 32 genes.

1. 6-phospho-beta-glucosidase, EC 3.2.1.86
   Water + Salicin 6-phosphate → 2-(Hydroxymethyl)phenol + D-Glucose 6-phosphate  (cytosol)
   Genes: M140OLGA_RS11440

2. alpha-D-Glucose 6-phosphate ketol-isomerase, EC 5.3.1.9
   D-Glucose 6-phosphate ⇌ beta-D-glucose 6-phosphate  (cytosol)
   Genes: M140OLGA_RS14650

3. beta-D-Glucose 6-phosphate ketol-isomerase, EC 5.3.1.9
   beta-D-glucose 6-phosphate ⇌ D-Fructose 6-phosphate  (cytosol)
   Genes: M140OLGA_RS14650

4. Phosphofructokinase, EC 2.7.1.11
   ATP + D-Fructose 6-phosphate → ADP + D-Fructose 1,6-bisphosphate + proton  (cytosol)
   Genes: 1137132.3.951_22.peg

5. Fructose-Bisphosphate Aldolase, EC 4.1.2.13
   D-Fructose 1,6-bisphosphate ⇌ Dihydroxyacetone phosphate + Glyceraldehyde 3-phosphate  (cytosol)
   Genes: 1137132.3.129_5.peg or 1137132.3.738_4.peg

6. Triose-Phosphate Isomerase, EC 5.3.1.1
   Dihydroxyacetone phosphate ⇌ Glyceraldehyde 3-phosphate  (cytosol)
   Genes: 1137132.3.1521_45.peg

7. Glyceraldehyde-3-Phosphate Dehydrogenase, EC 1.2.1.12, 1.2.1.59
   Glyceraldehyde 3-phosphate + Nicotinamide adenine dinucleotide + hydrogenphosphate ⇌ 3-Phospho-D-glyceroyl phosphate + proton + Nicotinamide adenine dinucleotide - reduced  (cytosol)

8. Acylphosphatase, EC 3.6.1.7
   3-Phospho-D-glyceroyl phosphate + Water → 3-Phospho-D-glycerate + proton + hydrogenphosphate  (cytosol)
   Genes: M140OLGA_RS12670

9. Phosphoglycerate Kinase, EC 2.7.2.3
   3-Phospho-D-glycerate + ATP ⇌ 3-Phospho-D-glyceroyl phosphate + ADP  (cytosol)
   Genes: 1137132.3.1520_30.peg

10. D-Glyceraldehyde-3-phosphate:NADP+ oxidoreductase(phosphorylating), EC 1.2.1.13, 1.2.1.59
   Glyceraldehyde 3-phosphate + Nicotinamide adenine dinucleotide phosphate + hydrogenphosphate ⇌ 3-Phospho-D-glyceroyl phosphate + proton + Nicotinamide adenine dinucleotide phosphate - reduced  (cytosol)
   Genes: 1137132.3.940_15.peg

11. Phosphoglycerate Mutase, EC 5.4.2.1, 5.4.2.11, 5.4.2.12
   D-Glycerate 2-phosphate ⇌ 3-Phospho-D-glycerate  (cytosol)
   Genes: 1137132.3.1522_34.peg or 1137132.3.2168_33.peg

12. Fructose-Bisphosphatase, EC 3.1.3.11
   D-Fructose 1,6-bisphosphate + Water → D-Fructose 6-phosphate + hydrogenphosphate  (cytosol)
   Genes: 1137132.3.1375_9.peg

13. Glucose-6-Phosphate Isomerase, EC 5.3.1.9
   D-Glucose 6-phosphate ⇌ D-Fructose 6-phosphate  (cytosol)
   Genes: 1137132.3.2102_27.peg

14. Phosphoglucomutase, EC 5.4.2.2, 5.4.2.5, 5.4.2.8
   D-Glucose 1-phosphate ⇌ D-Glucose 6-phosphate  (cytosol)

15. Salicin 6 phosphate glucohydrolase, EC 3.2.1.86
   Water + Salicin 6-phosphate → 2-(Hydroxymethyl)phenol + beta-D-glucose 6-phosphate  (cytosol)
   Genes: M140OLGA_RS11440

16. Arbutin 6-phosphate glucohydrolase, EC 3.2.1.86
   Arbutin 6-phosphate + Water → D-Glucose 6-phosphate + Hydroquinone  (cytosol)
   Genes: M140OLGA_RS11440

17. Arbutin 6-phosphate glucohydrolase, EC 3.2.1.86
   Arbutin 6-phosphate + Water → beta-D-glucose 6-phosphate + Hydroquinone  (cytosol)
   Genes: M140OLGA_RS11440

18. alcohol dehydrogenase (ethanol), EC 1.1.1.1, 1.1.1.71
   Ethanol + Nicotinamide adenine dinucleotide ⇌ Acetaldehyde + proton + Nicotinamide adenine dinucleotide - reduced  (cytosol)
   Genes: M140OLGA_RS08655 or M140OLGA_RS05575

19. Aldehyde Dehydrogenase (Acetaldehyde, NAD), EC 1.2.1.3, 1.2.1.5
   Acetaldehyde + Water + Nicotinamide adenine dinucleotide → Acetate + 2 proton + Nicotinamide adenine dinucleotide - reduced  (cytosol)
   Genes: M140OLGA_RS15825 or M140OLGA_RS05075

20. Acetyl Coenzyme A Synthetase, EC 6.2.1.1
   Acetate + ATP + Coenzyme A → Acetyl-CoA + AMP + Diphosphate  (cytosol)
   Genes: M140OLGA_RS09220

21. pyruvate dehydrogenase (dihydrolipoamide) reversible, EC 2.3.1.12
   S-Acetyldihydrolipoamide + Coenzyme A ⇌ Acetyl-CoA + dihydrolipoamide  (cytosol)
   Genes: M140OLGA_RS12165

22. pyruvate dehydrogenase (dihydrolipoamide dehydrogenase), EC 1.8.1.4
   dihydrolipoamide + Nicotinamide adenine dinucleotide → proton + lipoamide + Nicotinamide adenine dinucleotide - reduced  (cytosol)
   Genes: M140OLGA_RS10050 or M140OLGA_RS12160 or M140OLGA_RS13635

23. Thiamin diphosphate carboxylase
   Acetaldehyde + Thiamine diphosphate ⇌ Hydroxy ethyl Thiamin diphosphate  (cytosol)
   Genes: M140OLGA_RS08455

24. aldehyde dehydrogenase D glyceraldehyde NAD
   D-Glyceraldehyde + Water + Nicotinamide adenine dinucleotide → D-glycerate + 2 proton + Nicotinamide adenine dinucleotide - reduced  (cytosol)
   Genes: M140OLGA_RS15825 or M140OLGA_RS05075

25. 6-phospho-beta-glucosidase, EC 3.2.1.86
   6-Phospho-beta-D-glucosyl-(1,4)-D-glucose + Water → D-Glucose 6-phosphate + D-glucose  (cytosol)
   Genes: M140OLGA_RS11440

26. aldose 1-epimerase (glucose), reversible, EC 5.1.3.3
   beta D-glucose ⇌ D-glucose  (cytosol)
   Genes: M140OLGA_RS07085

27. Hexokinase (D-Glucose:ATP), EC 2.7.1.1, 2.7.1.2
   ATP + D-glucose → ADP + D-Glucose 6-phosphate + proton  (cytosol)
   Genes: M140OLGA_RS10190

28. Enolase, EC 4.2.1.11
   D-Glycerate 2-phosphate ⇌ Water + Phosphoenolpyruvate  (cytosol)
   Genes: 1137132.3.1523_3.peg

29. Pyruvate Kinase, EC 2.7.1.40
   ADP + proton + Phosphoenolpyruvate → ATP + Pyruvate  (cytosol)
   Genes: 1137132.3.950_36.peg

30. L-Lactate Dehydrogenase, EC 1.1.1.27
   L-lactate + Nicotinamide adenine dinucleotide ⇌ proton + Nicotinamide adenine dinucleotide - reduced + Pyruvate  (cytosol)
   Genes: M140OLGA_RS08235 or M140OLGA_RS08000

31. fructose-1-phosphate kinase, EC 2.7.1.56
   ATP + D-Fructose 1-phosphate → ADP + D-Fructose 1,6-bisphosphate + proton  (cytosol)
   Genes: M140OLGA_RS09875 and M140OLGA_RS06020

32. ATPD-glucose 6-phosphotransferase, EC 2.7.1.1
   ATP + beta D-glucose → ADP + beta-D-glucose 6-phosphate + proton  (cytosol)
   Genes: M140OLGA_RS10190

33. Phosphofructokinase, EC 2.7.1.11
   ATP + D-Tagatose 6-phosphate → ADP + proton + D-Tagatose 1,6-biphosphate  (cytosol)
   Genes: (M140OLGA_RS06020 and M140OLGA_RS09875) or M140OLGA_RS09040

Genes: M140OLGA_RS11440, M140OLGA_RS09220, M140OLGA_RS12670, M140OLGA_RS08655, M140OLGA_RS05575, M140OLGA_RS15825, M140OLGA_RS05075, 1137132.3.1523_3.peg, 1137132.3.129_5.peg, 1137132.3.738_4.peg, 1137132.3.1375_9.peg, M140OLGA_RS09875, M140OLGA_RS06020, M140OLGA_RS14650, M140OLGA_RS07085, 1137132.3.940_15.peg, M140OLGA_RS10190, M140OLGA_RS08235, M140OLGA_RS08000, M140OLGA_RS12165, M140OLGA_RS10050, M140OLGA_RS12160, M140OLGA_RS13635, 1137132.3.951_22.peg, M140OLGA_RS09040, 1137132.3.2102_27.peg, 1137132.3.1520_30.peg, 1137132.3.1522_34.peg, 1137132.3.2168_33.peg, 1137132.3.950_36.peg, M140OLGA_RS08455, 1137132.3.1521_45.peg